One subsystem of AGORA2 Blautia nov ERR2230073, a genome-scale metabolic model of Blautia nov ERR2230073, version 2.01: 20 reactions and 14 genes.

1. (R)-2,3-Dihydroxy-3-methylpentanoate:NADP+ oxidoreductase, EC 1.1.1.86
   (R)-2,3-Dihydroxy-3-methylpentanoate + NADP+ <=> (R)-3-Hydroxy-3-methyl-2-oxopentanoate + H+ + NADPH  (cytosol)
   Genes: ERR2230073.contigs.RAST.CDS.2026
   MetaNetX MNXR83171

2. (S)-2-Aceto-2-hydroxybutanoate isomerase, EC 1.1.1.86, 5.4.99.3
   (S)-2-Aceto-2-hydroxybutanoate <=> (R)-3-Hydroxy-3-methyl-2-oxopentanoate  (cytosol)
   Genes: ERR2230073.contigs.RAST.CDS.2026
   MetaNetX MNXR76597

3. dihydroxy-acid dehydratase (2,3-dihydroxy-3-methylbutanoate), EC 4.2.1.9
   (R)-2,3-Dihydroxy-3-methylbutanoate => 3-methyl-2-oxobutanoate + H2O  (cytosol)
   Genes: ERR2230073.contigs.RAST.CDS.1190
   MetaNetX MNXR68691

4. 3-methyl-2-oxobutanoate synthase, EC 2.3.3.13, 4.1.3.12
   3-Carboxy-3-hydroxy-4-methylpentanoate + CoA + H+ <=> 3-methyl-2-oxobutanoate + Acetyl-CoA + H2O  (cytosol)
   Genes: ERR2230073.contigs.RAST.CDS.2543 or ERR2230073.contigs.RAST.CDS.2012
   MetaNetX MNXR3135

5. Valine Transaminase, EC 2.6.1.42, 2.6.1.6
   2-Oxoglutarate + L-valine <=> 3-methyl-2-oxobutanoate + L-glutamate  (cytosol)
   Genes: ERR2230073.contigs.RAST.CDS.1732
   KEGG R01214; MetaNetX MNXR96230

6. Isoleucine Transaminase, EC 2.6.1.42
   2-Oxoglutarate + L-isoleucine <=> 3-methyl-2-oxopentanoate + L-glutamate  (cytosol)
   Genes: ERR2230073.contigs.RAST.CDS.1732
   Rhea 24804; KEGG R02199; MetaNetX MNXR96228

7. 2-oxoisovalerate dehydrogenase (acylating; 3-methyl-2-oxopentanoate), EC 1.2.1.25
   3-methyl-2-oxopentanoate + CoA + NAD+ => 2-methylbutanoyl-CoA(4-) + CO2 + NADH  (cytosol)
   MetaNetX MNXR79602

8. Leucine Transaminase, EC 2.6.1.42, 2.6.1.6, 2.6.1.67
   2-Oxoglutarate + L-leucine <=> 4-methyl-2-oxopentanoate + L-glutamate  (cytosol)
   Genes: ERR2230073.contigs.RAST.CDS.1732
   Rhea 18324; KEGG R01090; MetaNetX MNXR96229

9. 2-oxoisovalerate dehydrogenase (acylating; 4-methyl-2-oxopentaoate), EC 1.2.1.25
   4-methyl-2-oxopentanoate + CoA + NAD+ <=> CO2 + Isovaleryl-CoA + NADH  (cytosol)
   MetaNetX MNXR3955

10. Dihydroxy-acid dehydratase (2,3-dihydroxy-3-methylpentanoate), EC 4.2.1.9
   (R)-2,3-Dihydroxy-3-methylpentanoate => 3-methyl-2-oxopentanoate + H2O  (cytosol)
   Genes: ERR2230073.contigs.RAST.CDS.1190
   MetaNetX MNXR79704

11. 3-isopropylmalate dehydrogenase (EC 1.1.1.85)
   3-Carboxy-2-hydroxy-4-methylpentanoate + NAD+ <=> 3-Carboxy-4-methyl-2-oxopentanoate + H+ + NADH  (cytosol)
   Genes: ERR2230073.contigs.RAST.CDS.1191
   MetaNetX MNXR3132

12. 3-isopropylmalate dehydratase, EC 4.2.1.33
   3-Carboxy-2-hydroxy-4-methylpentanoate <=> 2-Isopropylmaleate + H2O  (cytosol)
   Genes: ERR2230073.contigs.RAST.CDS.2023 or ERR2230073.contigs.RAST.CDS.2024 or (ERR2230073.contigs.RAST.CDS.2023 and ERR2230073.contigs.RAST.CDS.2024)
   MetaNetX MNXR3134

13. 2-isopropylmalate hydratase, EC 4.2.1.33
   2-Isopropylmaleate + H2O <=> 3-Carboxy-3-hydroxy-4-methylpentanoate  (cytosol)
   Genes: ERR2230073.contigs.RAST.CDS.2023 or ERR2230073.contigs.RAST.CDS.2024 or (ERR2230073.contigs.RAST.CDS.2024 and ERR2230073.contigs.RAST.CDS.2023)
   MetaNetX MNXR3133

14. ketol-acid reductoisomerase (2,3-dihydroxy-3-methylbutanoate), EC 1.1.1.86
   (R)-2,3-Dihydroxy-3-methylbutanoate + NADP+ <=> (S)-2-Acetolactate + H+ + NADPH  (cytosol)
   Genes: ERR2230073.contigs.RAST.CDS.2026
   MetaNetX MNXR69294

15. 2-Acetolactate pyruvate-lyase (carboxylating), EC 2.2.1.6
   (S)-2-Acetolactate + Thiamine diphosphate <=> Hydroxy ethyl Thiamin diphosphate + Pyruvate  (cytosol)
   Genes: (ERR2230073.contigs.RAST.CDS.2027 or ERR2230073.contigs.RAST.CDS.4303) and (ERR2230073.contigs.RAST.CDS.1189 or ERR2230073.contigs.RAST.CDS.4304 or ERR2230073.contigs.RAST.CDS.3180)
   MetaNetX MNXR70454

16. (S)-2-Aceto-2-hydroxybutanoate pyruvate-lyase (carboxylating), EC 2.2.1.6
   2-Oxobutanoate + Hydroxy ethyl Thiamin diphosphate <=> (S)-2-Aceto-2-hydroxybutanoate + Thiamine diphosphate  (cytosol)
   Genes: (ERR2230073.contigs.RAST.CDS.2027 or ERR2230073.contigs.RAST.CDS.4303) and (ERR2230073.contigs.RAST.CDS.3180 or ERR2230073.contigs.RAST.CDS.4304 or ERR2230073.contigs.RAST.CDS.1189)
   MetaNetX MNXR79679

17. pyruvatethiamin diphosphate acetaldehydetransferase, EC 2.2.1.6
   H+ + Pyruvate + Thiamine diphosphate => CO2 + Hydroxy ethyl Thiamin diphosphate  (cytosol)
   Genes: (ERR2230073.contigs.RAST.CDS.4303 or ERR2230073.contigs.RAST.CDS.2027) and (ERR2230073.contigs.RAST.CDS.1189 or ERR2230073.contigs.RAST.CDS.4304 or ERR2230073.contigs.RAST.CDS.3180)
   MetaNetX MNXR73600

18. (S)-2-Acetolactate isomerase, EC 5.4.99.3, 1.1.1.86
   (S)-2-Acetolactate <=> 2-Oxo-3-hydroxyisovalerate  (cytosol)
   Genes: ERR2230073.contigs.RAST.CDS.2026
   MetaNetX MNXR74397

19. ketol-acid reductoisomerase (2,3-dihydroxy-3-methylbutanoate), EC 1.1.1.86
   (R)-2,3-Dihydroxy-3-methylbutanoate + NADP+ <=> 2-Oxo-3-hydroxyisovalerate + H+ + NADPH  (cytosol)
   Genes: ERR2230073.contigs.RAST.CDS.2026
   MetaNetX MNXR74267

20. methylmalonate-semialdehyde dehydrogenase (propanol), EC 1.2.1.27
   CoA + NAD+ + Propanal => H+ + NADH + Propanoyl-CoA  (cytosol)
   Genes: ERR2230073.contigs.RAST.CDS.4002
   MetaNetX MNXR3606

Subsystem: Valine, leucine, and isoleucine metabolism